Exchange and demand reactions in an organism or community that the file does not name
Subsystem of iSSON_1240 (pascalaldo/bigg_models_data), a genome-scale metabolic model of an organism or community that the file does not name. It holds 344 reactions.

Boundary reactions, cytosol, leaves the system: p-Cresol; 5'-deoxyribose; Aminoacetaldehyde; S-Adenosyl-4-methylthio-2-oxobutanoate; (2R,4S)-2-methyl-2,3,3,4-tetrahydroxytetrahydrofuran; Oxamate.

Boundary reactions, extracellular space, leaves the system: (R)-Propane-1,2-diol; (S)-Propane-1,2-diol; 1,4-alpha-D-glucan; 1,5-Diaminopentane; 2',3'-Cyclic AMP; 2',3'-Cyclic CMP; 2',3'-Cyclic GMP; 2',3'-Cyclic UMP; 2,3-diaminopropionate; meso-2,6-Diaminoheptanedioate; 2-Dehydro-3-deoxy-D-gluconate; 3,4-Dihydroxyphenylacetaldehyde; 3'-AMP; 3'-cmp; 3'-GMP; 3-hydroxycinnamic acid; 3-Hydroxypropanoate; 3-(3-hydroxy-phenyl)propionate; 3'-UMP; 4-Aminobutanoate; 4-Hydroxyphenylacetaldehyde; 5-Dehydro-D-gluconate; 5-Methylthio-D-ribose; L-alanine-D-glutamate; L-alanine-D-glutamate-meso-2,6-diaminoheptanedioate; L-alanine-D-glutamate-meso-2,6-diaminoheptanedioate-D-alanine; L-alanine-L-glutamate; Acetate; Acetoacetate; Acetaldehyde; N-Acetyl-D-galactosamine; N-Acetyl-D-galactosamine 1-phosphate; N-Acetyl-D-glucosamine; N-Acetyl-D-glucosamine 1-phosphate; N-Acetyl-D-mannosamine; N-Acetylmuramate; N-Acetylneuraminate; 4-Amino-4-deoxy-L-arabinose modified core oligosaccharide lipid A; O-Acetyl-L-serine; Adenine; Adenosine; Adenosylcobalamin; silver; Agmatine; 2-Oxoglutarate; beta-Alanine; D-Alanine; L-Alanine; D-Alanyl-D-alanine; D-Allose; Allantoin; AMP; N-Acetyl-D-glucosamine(anhydrous)N-Acetylmuramic acid; L-Arabinose; Arbutin; aerobactin minus Fe3; Aerobactin; L-Arginine; L-Ascorbate; L-Asparagine; arsenite; L-Aspartate; Biotin; Butyrate (n-C4:0); butanesulfonate; Cobinamide; Cadmium; Cys-Gly; Choline; N,N'-diacetylchitobiose; Citrate; Chloramphenicol; CMP; core oligosaccharide lipid A; core oligosaccharide lipid A diphosphate; coprogen; coprogen unloaded (no Fe(III)); L-Carnitine; D-Carnitine; Cytosine; Cu+; Hydrogen cyanide; Cyanate; D-Cysteine; L-Cysteine; Cytidine; Deoxyadenosine; dAMP; Decanoate (n-C10:0); dCMP; Deoxycytidine; Dodecanoate (n-C12:0); dGMP; Deoxyguanosine; Dihydroxyacetone; dIMP; Deoxyinosine; Dimethyl sulfide; Dimethyl sulfoxide; Dopamine; doxorubicin; dTMP; dUMP; Deoxyuridine; (enterobacterial common antigen)x4 core oligosaccharide lipid A; phosphoethanolamine KDO(2)-lipid (A); Enterochelin; Ethanolamine; ethanesulfonate; Ethanol; D-Fructose 6-phosphate; Formaldehyde; Fe(III)dicitrate; ferric 2,3-dihydroxybenzoylserine; Fe(III)hydroxamate; Fe(III)hydoxamate, unloaded; Ferrichrome; Ferrichrome minus Fe(III); Fe-enterobactin; ferroxamine; ferroxamine minus Fe(3); Formate; D-Fructose; fructoselysine; D-Fructuronate; L-Fucose; Fumarate; fusidic acid; D-Glucose 1-phosphate; sn-Glycero-3-phosphocholine; sn-Glycero-3-phosphoethanolamine; Glycerophosphoglycerol; sn-Glycero-3-phospho-1-inositol; Glycerophosphoserine; D-Glucose 6-phosphate; D-Galactose; beta D-Galactose; alpha-D-Galactose 1-phosphate; D-Galactarate; D-Galactonate; L-Galactonate; Galactitol; D-Galacturonate; D-Glucosamine; D-Glucosamine 6-phosphate; gamma-butyrobetaine; GDP; D-Gluconate; D-Glucarate; D-Glucuronate.

Boundary reactions, extracellular space, leaves the system: D-Glucuronate 1-phosphate; L-Glutamine; L-Glutamate; Glycine; D-Glyceraldehyde; Glycine betaine; Glycerol; (R)-Glycerate; Glycerol 2-phosphate; Glycerol 3-phosphate; Glycolate; GMP; Guanosine; Oxidized glutathione; Reduced glutathione; GTP; Guanine; H2; Hydrogen peroxide; Hydrogen sulfide; hepta-acylated core oligosaccharide lipid A (E. coli); hepta-acylated KDO(2)-lipid (A); Hexadecanoate (n-C16:0); Hexadecenoate (n-C16:1); Hg2+; L-Histidine; L-Homoserine; Hexanoate (n-C6:0); Hypoxanthine; L-Idonate; L-Isoleucine; IMP; Indole; myo-Inositol; Inosine; Isethionic acid; KDO(2)-lipid IV(A); D-Lactate; L-Lactate; Lactose; L-Leucine; KDO(2)-lipid (A); cold adapted KDO(2)-lipid (A); Lipoate; L-Lysine; L-Lyxose; D-Malate; L-Malate; Maltose; Maltohexaose; Maltopentaose; Maltotriose; Maltotetraose; D-Mannose; D-Mannose 6-phosphate; 2(alpha-D-Mannosyl)-D-glycerate; Melibiose; Methanol; D-Methionine; L-Methionine; L-methionine-R-sulfoxide; L-Methionine Sulfoxide; minocycline; myo-Inositol hexakisphosphate; S-Methyl-L-methionine; D-Mannitol; methanesulfonate; Nitrous oxide; NMN; Nitric oxide; Nitrite; Nitrate; novobiocin; (O16 antigen)x4 core oligosaccharide lipid A; Superoxide anion; octadecanoate (n-C18:0); octadecenoate (n-C18:1); octanoate (n-C8:0); Ornithine; Orotate; Phenylacetaldehyde; Phenethylamine; L-Phenylalanine; Protoheme; (R)-Pantothenate; Propionate (n-C3:0); Propanal; Phenylpropanoate; Phosphonate; L-Proline; L-Prolinylglycine; psicoselysine; O-Phospho-L-serine; Putrescine; Pyridoxamine; Pyridoxal; Pyridoxine; Pyruvate; Quinate; alpha-D-Ribose 5-phosphate; rifampin; D-Ribose; L-Rhamnose; D-Sorbitol; D-Serine; L-Serine; Shikimate; sulfur dioxide; Sulfite; Spermidine; Succinate; Sucrose; sulfoacetate; D-tartrate; L-tartrate; Taurine; Thiocyanate; Thiamin; L-Threonine; L-Threonine O-3-phosphate; Thymine; Thymidine; trimethylamine; Trimethylamine N-oxide; Trehalose; L-Tryptophan; Thiosulfate; tetradecanoate (n-C14:0); tetradecenoate (n-C14:1); tetracycline; Tyramine; L-Tyrosine; Phosphotyrosine; UDP-N-acetyl-D-glucosamine; UDP-N-acetyl-D-galactosamine; UDPglucose; UDPgalactose; UDP-D-glucuronate; UMP; Uracil; Urea; Uridine; L-Valine; Xanthine; Xanthosine 5'-phosphate; Xanthosine; D-Xylose; L-Xylulose; 3 Hydroxyphenylacetic acid; 3 Nitrotyramine.

Boundary reactions, extracellular space, leaves the system: 6 Aminopenicillanic acid; 4 Hydroxyphenylacetic acid; Penicillin G; Phenylacetic acid; Salicin; D Galactosamine; Raffinose; O6 antigen x4 core oligosaccharide lipid A; D-Arabinose; 4-Hydroxyphenylacetate.

Boundary reactions, extracellular space, both ways: Calcium; Cob(I)alamin; Chloride; CO2; Co2+; Cu2+; Fe2+; Fe3+; D-Glucose; H+; H2O; potassium; magnesium; Mn2+; Molybdate; Sodium; Nicotinate; Ammonium; nickel; O2; Phosphate; Selenate; selenite; Sulfate; tungstate; Zinc.

Boundary reactions, periplasm, leaves the system: 2 3 2'3' Tetrakis beta hydroxymyristoyl D glucosaminyl 1 6 beta D glucosamine 1 4' bisphosphate.

Boundary reactions, cytosol, both ways: 5,6,7,8-Tetrahydrofolate.